A KEGG organism pathway
Organism: Roseivivax marinus (Prokaryotes > Bacteria > Alphaproteobacteria > Roseivivax) (part 1 of 3)
The steps and any description are KEGG's general ones. This genome's genes are matched to them by orthology.

[Reaction sequence 1]
1. Pyruvate <=> (S)-2-Acetolactate. (S)-2-Acetolactate + CO2 <=> 2 Pyruvate (R00226, EC 2.2.1.6). Catalysed by acetolactate synthase I/II/III large subunit: LVO79_06665, LVO79_11220; acetolactate synthase I/III small subunit: ilvN (LVO79_06660).
2. (S)-2-Acetolactate <=> 3-Hydroxy-3-methyl-2-oxobutanoic acid (R05071, EC 1.1.1.86). Catalysed by ketol-acid reductoisomerase: ilvC (LVO79_08755).
3. 3-Hydroxy-3-methyl-2-oxobutanoic acid <=> (R)-2,3-Dihydroxy-3-methylbutanoate. (R)-2,3-Dihydroxy-3-methylbutanoate + NADP+ <=> 3-Hydroxy-3-methyl-2-oxobutanoic acid + NADPH + H+ (R04440, EC 1.1.1.86). Catalysed by ketol-acid reductoisomerase: ilvC.
  Alternative to steps 2-3: (S)-2-Acetolactate => (R)-2,3-Dihydroxy-3-methylbutanoate. (R)-2,3-Dihydroxy-3-methylbutanoate + NADP+ <=> (S)-2-Acetolactate + NADPH + H+ (R04439, EC 1.1.1.86). Catalysed by ketol-acid reductoisomerase: ilvC.
4. (R)-2,3-Dihydroxy-3-methylbutanoate <=> 3-Methyl-2-oxobutanoic acid. (R)-2,3-Dihydroxy-3-methylbutanoate <=> 3-Methyl-2-oxobutanoic acid + H2O (R04441, EC 4.2.1.9). Catalysed by dihydroxy-acid dehydratase: ilvD (LVO79_17595).
5. 3-Methyl-2-oxobutanoic acid <=> L-Valine. L-Valine + 2-Oxoglutarate <=> 3-Methyl-2-oxobutanoic acid + L-Glutamate (R01214, EC 2.6.1.42). Catalysed by branched-chain amino acid aminotransferase: LVO79_12865, LVO79_14885, LVO79_15180.
6. New starting compound: 2-Oxobutanoate <=> (S)-2-Aceto-2-hydroxybutanoate. Pyruvate + 2-Oxobutanoate <=> (S)-2-Aceto-2-hydroxybutanoate + CO2 (R08648, EC 2.2.1.6). Catalysed by acetolactate synthase I/II/III large subunit: LVO79_06665, LVO79_11220; acetolactate synthase I/III small subunit: ilvN.
7. (S)-2-Aceto-2-hydroxybutanoate <=> (R)-3-Hydroxy-3-methyl-2-oxopentanoate (R05069, EC 1.1.1.86). Catalysed by ketol-acid reductoisomerase: ilvC.
8. (R)-3-Hydroxy-3-methyl-2-oxopentanoate <=> (R)-2,3-Dihydroxy-3-methylpentanoate. (R)-2,3-Dihydroxy-3-methylpentanoate + NADP+ <=> (R)-3-Hydroxy-3-methyl-2-oxopentanoate + NADPH + H+ (R05068, EC 1.1.1.86). Catalysed by ketol-acid reductoisomerase: ilvC.
9. (R)-2,3-Dihydroxy-3-methylpentanoate <=> (S)-3-Methyl-2-oxopentanoic acid. (R)-2,3-Dihydroxy-3-methylpentanoate <=> (S)-3-Methyl-2-oxopentanoic acid + H2O (R05070, EC 4.2.1.9). Catalysed by dihydroxy-acid dehydratase: ilvD.
10. (S)-3-Methyl-2-oxopentanoic acid <=> L-Isoleucine. L-Isoleucine + 2-Oxoglutarate <=> (S)-3-Methyl-2-oxopentanoic acid + L-Glutamate (R02199, EC 2.6.1.42). Catalysed by branched-chain amino acid aminotransferase: LVO79_12865, LVO79_14885, LVO79_15180.

[Reaction sequence 2]
1. D-Glyceraldehyde 3-phosphate + Pyruvate <=> 1-Deoxy-D-xylulose 5-phosphate. Pyruvate + D-Glyceraldehyde 3-phosphate <=> 1-Deoxy-D-xylulose 5-phosphate + CO2 (R05636, EC 2.2.1.7). Catalysed by 1-deoxy-D-xylulose-5-phosphate synthase: dxs (LVO79_14915).
2. 1-Deoxy-D-xylulose 5-phosphate <=> 2-C-Methyl-D-erythritol 4-phosphate. 2-C-Methyl-D-erythritol 4-phosphate + NADP+ <=> 1-Deoxy-D-xylulose 5-phosphate + NADPH + H+ (R05688, EC 1.1.1.267). Catalysed by 1-deoxy-D-xylulose-5-phosphate reductoisomerase: dxr (LVO79_08930).
3. 2-C-Methyl-D-erythritol 4-phosphate <=> 4-(Cytidine 5'-diphospho)-2-C-methyl-D-erythritol. 2-C-Methyl-D-erythritol 4-phosphate + CTP <=> 4-(Cytidine 5'-diphospho)-2-C-methyl-D-erythritol + Diphosphate (R05633, EC 2.7.7.60). Catalysed by 2-C-methyl-D-erythritol 4-phosphate cytidylyltransferase: ispD (LVO79_07890).
4. 4-(Cytidine 5'-diphospho)-2-C-methyl-D-erythritol <=> 2-Phospho-4-(cytidine 5'-diphospho)-2-C-methyl-D-erythritol. 4-(Cytidine 5'-diphospho)-2-C-methyl-D-erythritol + ATP <=> 2-Phospho-4-(cytidine 5'-diphospho)-2-C-methyl-D-erythritol + ADP (R05634, EC 2.7.1.148). Catalysed by 4-diphosphocytidyl-2-C-methyl-D-erythritol kinase: LVO79_01195.
5. 2-Phospho-4-(cytidine 5'-diphospho)-2-C-methyl-D-erythritol <=> 2-C-Methyl-D-erythritol 2,4-cyclodiphosphate. 2-Phospho-4-(cytidine 5'-diphospho)-2-C-methyl-D-erythritol <=> 2-C-Methyl-D-erythritol 2,4-cyclodiphosphate + CMP (R05637, EC 4.6.1.12). Catalysed by 2-C-methyl-D-erythritol 2,4-cyclodiphosphate synthase: ispF (LVO79_07885).
6. 2-C-Methyl-D-erythritol 2,4-cyclodiphosphate <=> 1-Hydroxy-2-methyl-2-butenyl 4-diphosphate. 2-C-Methyl-D-erythritol 2,4-cyclodiphosphate + 2 Reduced ferredoxin <=> 1-Hydroxy-2-methyl-2-butenyl 4-diphosphate + H2O + 2 Oxidized ferredoxin (R08689, EC 1.17.7.1). Catalysed by (E)-4-hydroxy-3-methylbut-2-enyl-diphosphate synthase: ispG (LVO79_06615). Alternatively: 1-Hydroxy-2-methyl-2-butenyl 4-diphosphate + H2O + Oxidized flavodoxin <=> 2-C-Methyl-D-erythritol 2,4-cyclodiphosphate + Reduced flavodoxin (R10859, EC 1.17.7.3). Catalysed by (E)-4-hydroxy-3-methylbut-2-enyl-diphosphate synthase: ispG.
7. 1-Hydroxy-2-methyl-2-butenyl 4-diphosphate <=> Isopentenyl diphosphate. 1-Hydroxy-2-methyl-2-butenyl 4-diphosphate + 2 Reduced ferredoxin + 2 H+ <=> Isopentenyl diphosphate + 2 Oxidized ferredoxin + H2O (R05884, EC 1.17.7.4). Catalysed by 4-hydroxy-3-methylbut-2-en-1-yl diphosphate reductase: ispH (LVO79_17730).
8. Isopentenyl diphosphate <=> Dimethylallyl diphosphate (R01123, EC 5.3.3.2). Catalysed by isopentenyl-diphosphate Delta-isomerase: idi (LVO79_15105).

[Reaction sequence 3]
1. Phosphoenolpyruvate + D-Erythrose 4-phosphate <=> 2-Dehydro-3-deoxy-D-arabino-heptonate 7-phosphate. Phosphoenolpyruvate + D-Erythrose 4-phosphate + H2O <=> 2-Dehydro-3-deoxy-D-arabino-heptonate 7-phosphate + Orthophosphate (R01826, EC 2.5.1.54). Catalysed by 3-deoxy-7-phosphoheptulonate synthase: LVO79_07375.
2. 2-Dehydro-3-deoxy-D-arabino-heptonate 7-phosphate <=> 3-Dehydroquinate. 2-Dehydro-3-deoxy-D-arabino-heptonate 7-phosphate <=> 3-Dehydroquinate + Orthophosphate (R03083, EC 4.2.3.4). Catalysed by 3-dehydroquinate synthase: aroB (LVO79_08980), LVO79_19650.
3. 3-Dehydroquinate <=> 3-Dehydroshikimate. 3-Dehydroquinate <=> 3-Dehydroshikimate + H2O (R03084, EC 4.2.1.10). Catalysed by 3-dehydroquinate dehydratase II: aroQ (LVO79_02065), LVO79_19725.
4. 3-Dehydroshikimate <=> Shikimate. Shikimate + NADP+ <=> 3-Dehydroshikimate + NADPH + H+ (R02413, EC 1.1.1.25). Catalysed by shikimate dehydrogenase: LVO79_16990.
5. Shikimate <=> Shikimate 3-phosphate. ATP + Shikimate <=> ADP + Shikimate 3-phosphate (R02412, EC 2.7.1.71). Catalysed by shikimate kinase: LVO79_08985.
6. Shikimate 3-phosphate <=> 5-O-(1-Carboxyvinyl)-3-phosphoshikimate. Phosphoenolpyruvate + Shikimate 3-phosphate <=> Orthophosphate + 5-O-(1-Carboxyvinyl)-3-phosphoshikimate (R03460, EC 2.5.1.19). Catalysed by 3-phosphoshikimate 1-carboxyvinyltransferase: aroA (LVO79_01495).
7. 5-O-(1-Carboxyvinyl)-3-phosphoshikimate <=> Chorismate. 5-O-(1-Carboxyvinyl)-3-phosphoshikimate <=> Chorismate + Orthophosphate (R01714, EC 4.2.3.5). Catalysed by chorismate synthase: aroC (LVO79_01910).

[Reaction sequence 4]
1. Chorismate <=> Anthranilate. Chorismate + Ammonia <=> Anthranilate + Pyruvate + H2O (R00985, EC 4.1.3.27). Catalysed by anthranilate synthase component I: trpE (LVO79_08660); anthranilate synthase component II: LVO79_06735. Alternatively: Chorismate + L-Glutamine <=> Anthranilate + Pyruvate + L-Glutamate (R00986, EC 4.1.3.27). Catalysed by anthranilate synthase component I: trpE; anthranilate synthase component II: LVO79_06735.
2. Anthranilate <=> N-(5-Phospho-D-ribosyl)anthranilate. N-(5-Phospho-D-ribosyl)anthranilate + Diphosphate <=> Anthranilate + 5-Phospho-alpha-D-ribose 1-diphosphate (R01073, EC 2.4.2.18). Catalysed by anthranilate phosphoribosyltransferase: trpD (LVO79_06730).
3. N-(5-Phospho-D-ribosyl)anthranilate <=> 1-(2-Carboxyphenylamino)-1-deoxy-D-ribulose 5-phosphate (R03509, EC 5.3.1.24). Catalysed by phosphoribosylanthranilate isomerase: LVO79_01535.
4. 1-(2-Carboxyphenylamino)-1-deoxy-D-ribulose 5-phosphate <=> Indoleglycerol phosphate. 1-(2-Carboxyphenylamino)-1-deoxy-D-ribulose 5-phosphate <=> Indoleglycerol phosphate + CO2 + H2O (R03508, EC 4.1.1.48). Catalysed by indole-3-glycerol phosphate synthase: trpC (LVO79_06720).
5. Indoleglycerol phosphate <=> L-Tryptophan. L-Serine + Indoleglycerol phosphate <=> L-Tryptophan + D-Glyceraldehyde 3-phosphate + H2O (R02722, EC 4.2.1.20). Catalysed by tryptophan synthase alpha chain: trpA (LVO79_11700); tryptophan synthase beta chain: trpB (LVO79_11750).

[Reaction sequence 5 (genes listed for only part of it)]
1. Geranylgeranyl diphosphate <=> Prephytoene diphosphate. 2 Geranylgeranyl diphosphate <=> Diphosphate + Prephytoene diphosphate (R02065, EC 2.5.1.32). Catalysed by 15-cis-phytoene synthase: LVO79_17055.
2. Prephytoene diphosphate <=> 15-cis-Phytoene. Prephytoene diphosphate <=> Diphosphate + 15-cis-Phytoene (R04218, EC 2.5.1.32). Catalysed by 15-cis-phytoene synthase: LVO79_17055.
3. 15-cis-Phytoene <=> 15,9'-dicis-Phytofluene. Reaction R09653. No gene is listed for this step.
4. 15,9'-dicis-Phytofluene <=> 9,15,9'-tricis-zeta-Carotene. Reaction R09654. No gene is listed for this step.
5. 9,15,9'-tricis-zeta-Carotene <=> 9,9'-dicis-zeta-Carotene. Reaction R09655. No gene is listed for this step.
6. 9,9'-dicis-zeta-Carotene <=> 7,9,9'-tricis-Neurosporene. Reaction R09656. No gene is listed for this step.
7. 7,9,9'-tricis-Neurosporene <=> 7,9,7',9'-tetracis-Lycopene. Reaction R09658. No gene is listed for this step.
8. 7,9,7',9'-tetracis-Lycopene <=> Lycopene. Reaction R07512. No gene is listed for this step.
9. From the product of step 2: 15-cis-Phytoene <=> all-trans-Phytofluene. 15-cis-Phytoene + Acceptor <=> all-trans-Phytofluene + Reduced acceptor (R09692, EC 1.3.99.28, 1.3.99.29, 1.3.99.31). Catalysed by phytoene desaturase: LVO79_17050.
10. all-trans-Phytofluene <=> all-trans-zeta-Carotene. all-trans-Phytofluene + Acceptor <=> all-trans-zeta-Carotene + Reduced acceptor (R04787, EC 1.3.99.28, 1.3.99.29, 1.3.99.31). Catalysed by phytoene desaturase: LVO79_17050.
11. all-trans-zeta-Carotene <=> all-trans-Neurosporene. all-trans-zeta-Carotene + Reduced acceptor + Oxygen <=> all-trans-Neurosporene + 2 H2O + Acceptor (R04798, EC 1.3.99.26, 1.3.99.28, 1.3.99.31). Catalysed by phytoene desaturase: LVO79_17050.
12. all-trans-Neurosporene <=> Lycopene. all-trans-Neurosporene + Reduced acceptor + Oxygen <=> Lycopene + Acceptor + 2 H2O (R04800, EC 1.3.99.26, 1.3.99.31). Catalysed by phytoene desaturase: LVO79_17050.

[Reaction sequence 6]
1. Lycopene <=> 1-Hydroxy-1,2-dihydrolycopene. Lycopene + H2O <=> 1-Hydroxy-1,2-dihydrolycopene (R07519, EC 4.2.1.131). Catalysed by carotenoid 1,2-hydratase: LVO79_17395.
2. 1-Hydroxy-1,2-dihydrolycopene <=> 3,4-Dehydrorhodopin. 1-Hydroxy-1,2-dihydrolycopene + Acceptor <=> 3,4-Dehydrorhodopin + Reduced acceptor (R07520, EC 1.3.99.27). Catalysed by 1-hydroxycarotenoid 3,4-desaturase: LVO79_17400.
3. 3,4-Dehydrorhodopin <=> Anhydrorhodovibrin. 3,4-Dehydrorhodopin + S-Adenosyl-L-methionine <=> Anhydrorhodovibrin + S-Adenosyl-L-homocysteine (R07521, EC 2.1.1.210). Catalysed by demethylspheroidene O-methyltransferase: LVO79_17410.
4. Anhydrorhodovibrin <=> Rhodovibrin. Anhydrorhodovibrin + H2O <=> Rhodovibrin (R07522, EC 4.2.1.131). Catalysed by carotenoid 1,2-hydratase: LVO79_17395.
5. Rhodovibrin <=> Hydroxyspirilloxanthin (R07523, EC 1.3.99.27). Catalysed by 1-hydroxycarotenoid 3,4-desaturase: LVO79_17400.
6. Hydroxyspirilloxanthin <=> Spirilloxanthin. Hydroxyspirilloxanthin + S-Adenosyl-L-methionine <=> Spirilloxanthin + S-Adenosyl-L-homocysteine (R07524, EC 2.1.1.210). Catalysed by demethylspheroidene O-methyltransferase: LVO79_17410.

[Reaction sequence 7]
1. 3-Methyl-2-oxobutanoic acid + Acetyl-CoA <=> alpha-Isopropylmalate. alpha-Isopropylmalate + CoA <=> Acetyl-CoA + 3-Methyl-2-oxobutanoic acid + H2O (R01213, EC 2.3.3.13). Catalysed by 2-isopropylmalate synthase: LVO79_02685, cimA (LVO79_06835).
2. alpha-Isopropylmalate <=> (2R,3S)-3-Isopropylmalate. alpha-Isopropylmalate <=> 2-Isopropylmaleate + H2O (R03968, EC 4.2.1.33). Catalysed by 3-isopropylmalate/(R)-2-methylmalate dehydratase large subunit: leuC (LVO79_05510), leuC (LVO79_15650); 3-isopropylmalate/(R)-2-methylmalate dehydratase small subunit: leuD (LVO79_05515), leuD (LVO79_15645). Then: (2R,3S)-3-Isopropylmalate <=> 2-Isopropylmaleate + H2O (R04001, EC 4.2.1.33). Catalysed by 3-isopropylmalate/(R)-2-methylmalate dehydratase large subunit: leuC; 3-isopropylmalate/(R)-2-methylmalate dehydratase small subunit: leuD.
3. (2R,3S)-3-Isopropylmalate => 4-Methyl-2-oxopentanoate. (2R,3S)-3-Isopropylmalate + NAD+ <=> (2S)-2-Isopropyl-3-oxosuccinate + NADH + H+ (R04426, EC 1.1.1.85). Catalysed by 3-isopropylmalate dehydrogenase: leuB (LVO79_15630), LVO79_19345. Then: 4-Methyl-2-oxopentanoate + CO2 <=> (2S)-2-Isopropyl-3-oxosuccinate (R01652). Non-enzymatic.

[Reaction sequence 8]
1. D-Glucose 1-phosphate <=> dTDP-glucose. dTTP + D-Glucose 1-phosphate <=> Diphosphate + dTDP-glucose (R02328, EC 2.7.7.24). Catalysed by glucose-1-phosphate thymidylyltransferase: rfbA (LVO79_17250).
2. dTDP-glucose <=> dTDP-4-oxo-6-deoxy-D-glucose. dTDP-glucose <=> dTDP-4-oxo-6-deoxy-D-glucose + H2O (R06513, EC 4.2.1.46). Catalysed by dTDP-glucose 4,6-dehydratase: rfbB (LVO79_17260).
3. dTDP-4-oxo-6-deoxy-D-glucose <=> dTDP-4-dehydro-beta-L-rhamnose (R06514, EC 5.1.3.13). Catalysed by dTDP-4-dehydrorhamnose 3,5-epimerase: rfbC (LVO79_17265).
4. dTDP-4-dehydro-beta-L-rhamnose <=> dTDP-L-rhamnose. dTDP-L-rhamnose + NADP+ <=> dTDP-4-dehydro-beta-L-rhamnose + NADPH + H+ (R02777, EC 1.1.1.133). Catalysed by dTDP-4-dehydrorhamnose reductase: rfbD (LVO79_17255).

[Reaction sequence 9]
1. Chorismate <=> Prephenate (R01715, EC 5.4.99.5). Catalysed by chorismate mutase: LVO79_00610.
2. Prephenate <=> Phenylpyruvate. Prephenate <=> Phenylpyruvate + H2O + CO2 (R01373, EC 4.2.1.51). Catalysed by prephenate dehydratase: LVO79_14150.
3. Phenylpyruvate <=> L-Phenylalanine. L-Phenylalanine + 2-Oxoglutarate <=> Phenylpyruvate + L-Glutamate (R00694, EC 2.6.1.1, 2.6.1.57, 2.6.1.9). Catalysed by aspartate aminotransferase: LVO79_12680; histidinol-phosphate aminotransferase: LVO79_10395, hisC (LVO79_17480); aromatic-amino-acid transaminase: LVO79_00650.

[Reaction sequence 10]
1. Dimethylallyl diphosphate + Isopentenyl diphosphate <=> Geranyl diphosphate. Dimethylallyl diphosphate + Isopentenyl diphosphate <=> Diphosphate + Geranyl diphosphate (R01658, EC 2.5.1.1). Catalysed by farnesyl diphosphate synthase: LVO79_14910; geranylgeranyl diphosphate synthase, type II: LVO79_17405.
2. Geranyl diphosphate + Isopentenyl diphosphate <=> trans,trans-Farnesyl diphosphate. Geranyl diphosphate + Isopentenyl diphosphate <=> Diphosphate + trans,trans-Farnesyl diphosphate (R02003, EC 2.5.1.10). Catalysed by farnesyl diphosphate synthase: LVO79_14910; geranylgeranyl diphosphate synthase, type II: LVO79_17405.
3. trans,trans-Farnesyl diphosphate + Isopentenyl diphosphate <=> Geranylgeranyl diphosphate. trans,trans-Farnesyl diphosphate + Isopentenyl diphosphate <=> Diphosphate + Geranylgeranyl diphosphate (R02061, EC 2.5.1.29). Catalysed by geranylgeranyl diphosphate synthase, type II: LVO79_17405.

[Reaction sequence 11]
1. Chorismate <=> Prephenate. Reaction R01715 (LVO79_00610), as in step 1 of reaction sequence 9.
2. Prephenate <=> L-Arogenate. Oxaloacetate + L-Arogenate <=> L-Aspartate + Prephenate (R01731, EC 2.6.1.57). Catalysed by aromatic-amino-acid transaminase: LVO79_00650.
3. L-Arogenate <=> L-Tyrosine. L-Arogenate + NAD+ <=> L-Tyrosine + CO2 + NADH + H+ (R00732, EC 1.3.1.43). Catalysed by cyclohexadieny/prephenate dehydrogenase: LVO79_17485.

[Reaction sequence 12]
1. L-Serine <=> O-Acetyl-L-serine. L-Serine + Acetyl-CoA <=> O-Acetyl-L-serine + CoA (R00586, EC 2.3.1.30). Catalysed by serine O-acetyltransferase: cysE (LVO79_11890).
2. O-Acetyl-L-serine + Hydrogen sulfide <=> L-Cysteine. O-Acetyl-L-serine + Hydrogen sulfide <=> L-Cysteine + Acetate (R00897, EC 2.5.1.47). Catalysed by cysteine synthase: LVO79_04385.

[Reaction sequence 13 (genes listed for only part of it)]
1. 5-Phospho-alpha-D-ribose 1-diphosphate <=> 1-(5-Phospho-D-ribosyl)-ATP. 1-(5-Phospho-D-ribosyl)-ATP + Diphosphate <=> ATP + 5-Phospho-alpha-D-ribose 1-diphosphate (R01071, EC 2.4.2.17). Catalysed by ATP phosphoribosyltransferase: hisG (LVO79_12415); ATP phosphoribosyltransferase regulatory subunit: LVO79_12420.
2. 1-(5-Phospho-D-ribosyl)-ATP <=> Phosphoribosyl-AMP. 1-(5-Phospho-D-ribosyl)-ATP + H2O <=> Phosphoribosyl-AMP + Diphosphate (R04035, EC 3.6.1.31). Catalysed by phosphoribosyl-ATP pyrophosphohydrolase: LVO79_12250.
3. Phosphoribosyl-AMP <=> 5-(5-Phospho-D-ribosylaminoformimino)-1-(5-phosphoribosyl)-imidazole-4-carboxamide. Phosphoribosyl-AMP + H2O <=> 5-(5-Phospho-D-ribosylaminoformimino)-1-(5-phosphoribosyl)-imidazole-4-carboxamide (R04037, EC 3.5.4.19). Catalysed by phosphoribosyl-AMP cyclohydrolase: hisI (LVO79_10935).
4. 5-(5-Phospho-D-ribosylaminoformimino)-1-(5-phosphoribosyl)-imidazole-4-carboxamide <=> N-(5'-Phospho-D-1'-ribulosylformimino)-5-amino-1-(5''-phospho-D-ribosyl)-4-imidazolecarboxamide (R04640, EC 5.3.1.16). Catalysed by phosphoribosylformimino-5-aminoimidazole carboxamide ribotide isomerase: hisA (LVO79_12235).
5. N-(5'-Phospho-D-1'-ribulosylformimino)-5-amino-1-(5''-phospho-D-ribosyl)-4-imidazolecarboxamide <=> D-erythro-1-(Imidazol-4-yl)glycerol 3-phosphate. N-(5'-Phospho-D-1'-ribulosylformimino)-5-amino-1-(5''-phospho-D-ribosyl)-4-imidazolecarboxamide + L-Glutamine <=> D-erythro-1-(Imidazol-4-yl)glycerol 3-phosphate + 1-(5'-Phosphoribosyl)-5-amino-4-imidazolecarboxamide + L-Glutamate (R04558, EC 4.3.2.10). Catalysed by imidazole glycerol-phosphate synthase subunit HisF: hisF (LVO79_12245); imidazole glycerol-phosphate synthase subunit HisH: hisH (LVO79_12220).
6. D-erythro-1-(Imidazol-4-yl)glycerol 3-phosphate <=> 3-(Imidazol-4-yl)-2-oxopropyl phosphate. D-erythro-1-(Imidazol-4-yl)glycerol 3-phosphate <=> 3-(Imidazol-4-yl)-2-oxopropyl phosphate + H2O (R03457, EC 4.2.1.19). Catalysed by imidazoleglycerol-phosphate dehydratase: hisB (LVO79_12215).
7. 3-(Imidazol-4-yl)-2-oxopropyl phosphate <=> L-Histidinol phosphate. L-Histidinol phosphate + 2-Oxoglutarate <=> 3-(Imidazol-4-yl)-2-oxopropyl phosphate + L-Glutamate (R03243, EC 2.6.1.9). Catalysed by histidinol-phosphate aminotransferase: LVO79_10395, hisC.
8. L-Histidinol phosphate <=> L-Histidinol. Reaction R03013. No gene is listed for this step.
9. L-Histidinol <=> L-Histidinal. L-Histidinol + NAD+ <=> L-Histidinal + NADH + H+ (R03012, EC 1.1.1.23). Catalysed by histidinol dehydrogenase: hisD (LVO79_03010).
10. L-Histidinal <=> L-Histidine. L-Histidinal + H2O + NAD+ <=> L-Histidine + NADH + H+ (R01163, EC 1.1.1.23). Catalysed by histidinol dehydrogenase: hisD.

[Reaction sequence 14 (genes listed for only part of it)]
1. GTP <=> 2,5-Diamino-6-(5-phospho-D-ribosylamino)pyrimidin-4(3H)-one. GTP + 4 H2O <=> Formate + 2,5-Diamino-6-(5-phospho-D-ribosylamino)pyrimidin-4(3H)-one + 2 Orthophosphate (R00425, EC 3.5.4.25). Catalysed by GTP cyclohydrolase II: ribA (LVO79_02075), LVO79_02080; 3,4-dihydroxy 2-butanone 4-phosphate synthase / GTP cyclohydrolase II: ribB (LVO79_13870).
2. 2,5-Diamino-6-(5-phospho-D-ribosylamino)pyrimidin-4(3H)-one <=> 5-Amino-6-(5'-phosphoribosylamino)uracil. 2,5-Diamino-6-(5-phospho-D-ribosylamino)pyrimidin-4(3H)-one + H2O <=> 5-Amino-6-(5'-phosphoribosylamino)uracil + Ammonia (R03459, EC 3.5.4.26). Catalysed by diaminohydroxyphosphoribosylaminopyrimidine deaminase / 5-amino-6-(5-phosphoribosylamino)uracil reductase: LVO79_03815.
3. 5-Amino-6-(5'-phosphoribosylamino)uracil <=> 5-Amino-6-(5'-phospho-D-ribitylamino)uracil. 5-Amino-6-(5'-phospho-D-ribitylamino)uracil + NADP+ <=> 5-Amino-6-(5'-phosphoribosylamino)uracil + NADPH + H+ (R03458, EC 1.1.1.193). Catalysed by diaminohydroxyphosphoribosylaminopyrimidine deaminase / 5-amino-6-(5-phosphoribosylamino)uracil reductase: LVO79_03815.
4. 5-Amino-6-(5'-phospho-D-ribitylamino)uracil <=> 5-Amino-6-(1-D-ribitylamino)uracil. Reaction R07280. No gene is listed for this step.
5. New starting compound: D-Ribulose 5-phosphate <=> L-3,4-Dihydroxybutan-2-one 4-phosphate. D-Ribulose 5-phosphate <=> L-3,4-Dihydroxybutan-2-one 4-phosphate + Formate (R07281, EC 4.1.99.12). Catalysed by 3,4-dihydroxy 2-butanone 4-phosphate synthase / GTP cyclohydrolase II: ribB.
6. 5-Amino-6-(1-D-ribitylamino)uracil + L-3,4-Dihydroxybutan-2-one 4-phosphate <=> 6,7-Dimethyl-8-(D-ribityl)lumazine. 5-Amino-6-(1-D-ribitylamino)uracil + L-3,4-Dihydroxybutan-2-one 4-phosphate <=> 6,7-Dimethyl-8-(D-ribityl)lumazine + 2 H2O + Orthophosphate (R04457, EC 2.5.1.78). Catalysed by 6,7-dimethyl-8-ribityllumazine synthase: LVO79_13875.
7. 6,7-Dimethyl-8-(D-ribityl)lumazine <=> Riboflavin. 2 6,7-Dimethyl-8-(D-ribityl)lumazine <=> Riboflavin + 5-Amino-6-(1-D-ribitylamino)uracil (R00066, EC 2.5.1.9). Catalysed by riboflavin synthase: LVO79_03835.
8. Riboflavin <=> FMN. ATP + Riboflavin <=> ADP + FMN (R00549, EC 2.7.1.26). Catalysed by riboflavin kinase / FMN adenylyltransferase: LVO79_14230.
9. FMN <=> FAD. ATP + FMN <=> Diphosphate + FAD (R00161, EC 2.7.7.2). Catalysed by riboflavin kinase / FMN adenylyltransferase: LVO79_14230.

[Reaction sequence 15 (genes listed for only part of it)]
1. L-Glutamate <=> L-Glutamyl-tRNA(Glu). tRNA(Glu) + L-Glutamate + ATP <=> L-Glutamyl-tRNA(Glu) + Diphosphate + AMP (R05578, EC 6.1.1.17). Catalysed by glutamyl-tRNA synthetase: gltX (LVO79_01365), gltX (LVO79_10770).
2. L-Glutamyl-tRNA(Glu) <=> (S)-4-Amino-5-oxopentanoate. Reaction R04109. No gene is listed for this step.
3. (S)-4-Amino-5-oxopentanoate <=> 5-Aminolevulinate. Reaction R02272. No gene is listed for this step.
4. 5-Aminolevulinate <=> Porphobilinogen. 2 5-Aminolevulinate <=> Porphobilinogen + 2 H2O (R00036, EC 4.2.1.24). Catalysed by porphobilinogen synthase: hemB (LVO79_09885).
5. Porphobilinogen <=> Hydroxymethylbilane. 4 Porphobilinogen + H2O <=> Hydroxymethylbilane + 4 Ammonia (R00084, EC 2.5.1.61). Catalysed by hydroxymethylbilane synthase: hemC (LVO79_14110).
6. Hydroxymethylbilane <=> Uroporphyrinogen III. Hydroxymethylbilane <=> Uroporphyrinogen III + H2O (R03165, EC 4.2.1.75). Catalysed by uroporphyrinogen-III synthase: LVO79_16655.
7. Uroporphyrinogen III <=> Coproporphyrinogen III. Uroporphyrinogen III <=> Coproporphyrinogen III + 4 CO2 (R03197, EC 4.1.1.37). Catalysed by uroporphyrinogen decarboxylase: hemE (LVO79_14105).
8. Coproporphyrinogen III <=> Protoporphyrinogen IX. Coproporphyrinogen III + Oxygen <=> Protoporphyrinogen IX + 2 CO2 + 2 H2O (R03220, EC 1.3.3.3). Catalysed by coproporphyrinogen III oxidase: hemF (LVO79_14215). Alternatively: Coproporphyrinogen III + 2 S-Adenosyl-L-methionine <=> Protoporphyrinogen IX + 2 CO2 + 2 L-Methionine + 2 5'-Deoxyadenosine (R06895, EC 1.3.98.3). Catalysed by oxygen-independent coproporphyrinogen III oxidase: hemN (LVO79_16275).
9. Protoporphyrinogen IX => Protoporphyrin. Reaction R03222 or R09489 or R12605. No gene is listed for this step.
10. Protoporphyrin <=> Heme. Protoporphyrin + Fe2+ <=> Heme + 2 H+ (R00310, EC 4.98.1.1). Catalysed by protoporphyrin/coproporphyrin ferrochelatase: hemH (LVO79_15280).

[Reaction sequence 16 (genes listed for only part of it)]
1. L-Aspartate <=> 4-Phospho-L-aspartate. ATP + L-Aspartate <=> ADP + 4-Phospho-L-aspartate (R00480, EC 2.7.2.4). Catalysed by aspartate kinase: LVO79_02960, LVO79_13455.
2. 4-Phospho-L-aspartate <=> L-Aspartate 4-semialdehyde. L-Aspartate 4-semialdehyde + Orthophosphate + NADP+ <=> 4-Phospho-L-aspartate + NADPH + H+ (R02291, EC 1.2.1.11). Catalysed by aspartate-semialdehyde dehydrogenase: LVO79_15880.
3. L-Aspartate 4-semialdehyde <=> (2S,4S)-4-Hydroxy-2,3,4,5-tetrahydrodipicolinate. L-Aspartate 4-semialdehyde + Pyruvate <=> (2S,4S)-4-Hydroxy-2,3,4,5-tetrahydrodipicolinate + H2O (R10147, EC 4.3.3.7). Catalysed by 4-hydroxy-tetrahydrodipicolinate synthase: dapA (LVO79_18075), LVO79_18955, LVO79_20405.
4. (2S,4S)-4-Hydroxy-2,3,4,5-tetrahydrodipicolinate <=> 2,3,4,5-Tetrahydrodipicolinate. 2,3,4,5-Tetrahydrodipicolinate + NAD+ + H2O <=> (2S,4S)-4-Hydroxy-2,3,4,5-tetrahydrodipicolinate + NADH + H+ (R04198, EC 1.17.1.8). Catalysed by 4-hydroxy-tetrahydrodipicolinate reductase: dapB (LVO79_14360). Alternatively: 2,3,4,5-Tetrahydrodipicolinate + NADP+ + H2O <=> (2S,4S)-4-Hydroxy-2,3,4,5-tetrahydrodipicolinate + NADPH + H+ (R04199, EC 1.17.1.8). Catalysed by 4-hydroxy-tetrahydrodipicolinate reductase: dapB.
5. 2,3,4,5-Tetrahydrodipicolinate <=> LL-2,6-Diaminoheptanedioate. Reaction R07613. No gene is listed for this step.
6. LL-2,6-Diaminoheptanedioate <=> meso-2,6-Diaminoheptanedioate (R02735, EC 5.1.1.7). Catalysed by diaminopimelate epimerase: dapF (LVO79_13025).
7. meso-2,6-Diaminoheptanedioate <=> L-Lysine. meso-2,6-Diaminoheptanedioate <=> L-Lysine + CO2 (R00451, EC 4.1.1.20). Catalysed by diaminopimelate decarboxylase: lysA (LVO79_17590).

[Reaction sequence 17 (genes listed for only part of it)]
1. L-Glutamyl-tRNA(Glu) <=> (S)-4-Amino-5-oxopentanoate. Reaction R04109. No gene is listed for this step.
2. (S)-4-Amino-5-oxopentanoate <=> 5-Aminolevulinate. Reaction R02272. No gene is listed for this step.
3. 5-Aminolevulinate <=> Porphobilinogen. Reaction R00036 (hemB), as in step 4 of reaction sequence 15.
4. Porphobilinogen <=> Hydroxymethylbilane. Reaction R00084 (hemC), as in step 5 of reaction sequence 15.
5. Hydroxymethylbilane <=> Uroporphyrinogen III. Reaction R03165 (LVO79_16655), as in step 6 of reaction sequence 15.
6. Uroporphyrinogen III <=> Precorrin 2. 2 S-Adenosyl-L-methionine + Uroporphyrinogen III <=> 2 S-Adenosyl-L-homocysteine + Precorrin 2 (R03194, EC 2.1.1.107). Catalysed by uroporphyrin-III C-methyltransferase / precorrin-2 dehydrogenase / sirohydrochlorin ferrochelatase: cysG (LVO79_05200), cysG (LVO79_07270).
7. Precorrin 2 <=> Sirohydrochlorin. Precorrin 2 + NAD+ <=> Sirohydrochlorin + NADH + H+ (R03947, EC 1.3.1.76). Catalysed by uroporphyrin-III C-methyltransferase / precorrin-2 dehydrogenase / sirohydrochlorin ferrochelatase: cysG.
8. Sirohydrochlorin <=> Siroheme. Siroheme + 2 H+ <=> Fe2+ + Sirohydrochlorin (R02864, EC 4.99.1.4). Catalysed by uroporphyrin-III C-methyltransferase / precorrin-2 dehydrogenase / sirohydrochlorin ferrochelatase: cysG.

[Reaction sequence 18 (genes listed for only part of it)]
1. Acetyl-CoA + Oxaloacetate <=> Citrate. Citrate + CoA <=> Acetyl-CoA + H2O + Oxaloacetate (R00351, EC 2.3.3.1). Catalysed by citrate synthase: LVO79_10775.
2. Citrate <=> cis-Aconitate. Citrate <=> cis-Aconitate + H2O (R01325, EC 4.2.1.3). Catalysed by aconitate hydratase A / 2-methylisocitrate dehydratase: acnA (LVO79_07450).
3. cis-Aconitate <=> Isocitrate. Isocitrate <=> cis-Aconitate + H2O (R01900, EC 4.2.1.3). Catalysed by aconitate hydratase A / 2-methylisocitrate dehydratase: acnA.
4. Isocitrate <=> Glyoxylate. Reaction R00479. No gene is listed for this step.
5. Acetyl-CoA + Glyoxylate <=> (S)-Malate. (S)-Malate + CoA <=> Acetyl-CoA + H2O + Glyoxylate (R00472, EC 2.3.3.9). Catalysed by malate synthase: LVO79_04760.
6. (S)-Malate <=> Oxaloacetate. (S)-Malate + NAD+ <=> Oxaloacetate + NADH + H+ (R00342, EC 1.1.1.37). Catalysed by malate dehydrogenase: mdh (LVO79_01045).

[Reaction sequence 19 (genes listed for only part of it)]
1. Chorismate <=> 4-Hydroxybenzoate. Reaction R01302. No gene is listed for this step.
2. 4-Hydroxybenzoate + all-trans-Polyprenyl diphosphate <=> 4-Hydroxy-3-polyprenylbenzoate. all-trans-Polyprenyl diphosphate + 4-Hydroxybenzoate <=> 4-Hydroxy-3-polyprenylbenzoate + Diphosphate (R05000, EC 2.5.1.39). Catalysed by 4-hydroxybenzoate polyprenyltransferase: ubiA (LVO79_00940).
3. 4-Hydroxy-3-polyprenylbenzoate <=> 2-Polyprenylphenol. Reaction R04985. No gene is listed for this step.
4. 2-Polyprenylphenol <=> 2-Polyprenyl-6-hydroxyphenol. Reaction R08768. No gene is listed for this step.
5. 2-Polyprenyl-6-hydroxyphenol <=> 2-Polyprenyl-6-methoxyphenol. 2-Polyprenyl-6-hydroxyphenol + S-Adenosyl-L-methionine <=> 2-Polyprenyl-6-methoxyphenol + S-Adenosyl-L-homocysteine (R08769, EC 2.1.1.222). Catalysed by 2-polyprenyl-6-hydroxyphenyl methylase / 3-demethylubiquinone-9 3-methyltransferase: ubiG (LVO79_15305).

The pathway described above: Biosynthesis of secondary metabolites - Roseivivax marinus
KEGG pathway rmh01110
Class: Pathway map
